A KEGG organism pathway
Organism: Plautia stali symbiont (Prokaryotes > Bacteria > Enterobacteria > unclassified Enterobacteriaceae)
Projected from a reference pathway through KEGG orthologs, so not all of it need apply to this organism.
Only part of this genome's gene assignments is listed here. (part 2 of 2)

Further reactions
Hydroxymethylbilane <=> Uroporphyrinogen III. Hydroxymethylbilane <=> Uroporphyrinogen III + H2O (R03165, EC 4.2.1.75). Catalysed by uroporphyrinogen-III synthase: E05_20620.
Uroporphyrinogen III <=> Precorrin 2. 2 S-Adenosyl-L-methionine + Uroporphyrinogen III <=> 2 S-Adenosyl-L-homocysteine + Precorrin 2 (R03194, EC 2.1.1.107). Catalysed by uroporphyrin-III C-methyltransferase: E05_20630.
3-Phospho-D-glycerate <=> 3-Phosphonooxypyruvate. 3-Phospho-D-glycerate + NAD+ <=> 3-Phosphonooxypyruvate + NADH + H+ (R01513, EC 1.1.1.95). Catalysed by D-3-phosphoglycerate dehydrogenase / 2-oxoglutarate reductase: E05_02400.
D-Ribose 5-phosphate <=> 5-Phospho-alpha-D-ribose 1-diphosphate. ATP + D-Ribose 5-phosphate <=> AMP + 5-Phospho-alpha-D-ribose 1-diphosphate (R01049, EC 2.7.6.1). Catalysed by ribose-phosphate pyrophosphokinase: prs (E05_14190).
L-Serine <=> O-Acetyl-L-serine. L-Serine + Acetyl-CoA <=> O-Acetyl-L-serine + CoA (R00586, EC 2.3.1.30). Catalysed by serine O-acetyltransferase: E05_31710.
Hydrogen sulfide + O-Acetyl-L-serine <=> Acetate + L-Cysteine. O-Acetyl-L-serine + Hydrogen sulfide <=> L-Cysteine + Acetate (R00897, EC 2.5.1.47). Catalysed by cysteine synthase: E05_25480.
L-Serine <=> 5,10-Methylenetetrahydromethanopterin. L-Serine + 5,6,7,8-Tetrahydromethanopterin <=> 5,10-Methylenetetrahydromethanopterin + Glycine + H2O (R09099, EC 2.1.2.1). Catalysed by glycine hydroxymethyltransferase: E05_26990.
2-Phospho-D-glycerate <=> 3-Phospho-D-glycerate (R01518, EC 5.4.2.11). Catalysed by 2,3-bisphosphoglycerate-dependent phosphoglycerate mutase: E05_08470; 2,3-bisphosphoglycerate-dependent phosphoglycerate mutase: E05_21330.
alpha-D-Glucose 6-phosphate <=> beta-D-Fructose 6-phosphate (R02740, EC 5.3.1.9). Catalysed by glucose-6-phosphate isomerase: E05_21440.
S-(Hydroxymethyl)glutathione <=> S-Formylglutathione. S-(Hydroxymethyl)glutathione + NAD+ <=> S-Formylglutathione + NADH + H+ (R06983, EC 1.1.1.284). Catalysed by S-(hydroxymethyl)glutathione dehydrogenase / alcohol dehydrogenase: adhC (E05_24130).
S-Formylglutathione <=> Formate. S-Formylglutathione + H2O <=> Formate + Glutathione (R00527, EC 3.1.2.12). Catalysed by S-formylglutathione hydrolase: yeiG (E05_24120).
D-Gluconic acid <=> 6-Phospho-D-gluconate. ATP + D-Gluconic acid <=> ADP + 6-Phospho-D-gluconate (R01737, EC 2.7.1.12). Catalysed by gluconokinase: E05_45570.
D-Gluconic acid <=> 2-Keto-D-gluconic acid. D-Gluconic acid + FAD <=> 2-Keto-D-gluconic acid + FADH2 (R01741, EC 1.1.99.3). Catalysed by gluconate 2-dehydrogenase alpha chain: E05_23090.
L-Aspartate 4-semialdehyde <=> (2S,4S)-4-Hydroxy-2,3,4,5-tetrahydrodipicolinate. L-Aspartate 4-semialdehyde + Pyruvate <=> (2S,4S)-4-Hydroxy-2,3,4,5-tetrahydrodipicolinate + H2O (R10147, EC 4.3.3.7). Catalysed by 4-hydroxy-tetrahydrodipicolinate synthase: E05_02410, E05_03900.
3-Oxopimeloyl-CoA <=> Glutaryl-CoA. 3-Oxopimeloyl-CoA + CoA <=> Glutaryl-CoA + Acetyl-CoA (R05586, EC 2.3.1.16). Catalysed by acetyl-CoA acyltransferase: E05_20160.
5-Hydroxyisourate <=> 5-Hydroxy-2-oxo-4-ureido-2,5-dihydro-1H-imidazole-5-carboxylate. 5-Hydroxyisourate + H2O <=> 5-Hydroxy-2-oxo-4-ureido-2,5-dihydro-1H-imidazole-5-carboxylate (R06601, EC 3.5.2.17). Catalysed by 5-hydroxyisourate hydrolase: E05_47230.
(S)-Allantoin <=> Allantoate. (S)-Allantoin + H2O <=> Allantoate (R02425, EC 3.5.2.5). Catalysed by allantoinase: E05_03700.
Ammonia <=> L-Glutamine. ATP + L-Glutamate + Ammonia <=> ADP + Orthophosphate + L-Glutamine (R00253, EC 6.3.1.2). Catalysed by glutamine synthetase: E05_01240.
Allantoate <=> (S)-Ureidoglycine. Allantoate + H2O <=> (S)-Ureidoglycine + Ammonia + CO2 (R02423, EC 3.5.3.9). Catalysed by allantoate deiminase: E05_03810.
(S)-Allantoin <=> (R)(-)-Allantoin (R03925, EC 5.1.99.3). Catalysed by allantoin racemase: hyuE (E05_03690).
3'-Phosphoadenylyl sulfate <=> Adenylyl sulfate. 3'-Phosphoadenylyl sulfate + H2O <=> Adenylyl sulfate + Orthophosphate (R00508, EC 3.1.3.7). Catalysed by 3'(2'), 5'-bisphosphate nucleotidase: E05_30100.
O-Succinyl-L-homoserine + Hydrogen sulfide <=> L-Homocysteine + Succinate (R01288, EC 2.5.1.48). Catalysed by cystathionine gamma-synthase: E05_30770.
Thiosulfate <=> Sulfite. Thiosulfate + Cyanide ion <=> Sulfite + Thiocyanate (R01931, EC 2.8.1.1). Catalysed by thiosulfate/3-mercaptopyruvate sulfurtransferase: E05_26810; thiosulfate sulfurtransferase: E05_41680.
D-Glucose 1-phosphate <=> UDP-glucose. UTP + D-Glucose 1-phosphate <=> Diphosphate + UDP-glucose (R00289, EC 2.7.7.9). Catalysed by UTP--glucose-1-phosphate uridylyltransferase: E05_15860, E05_49680.
UDP-glucose <=> UDP-glucuronate. UDP-glucose + H2O + 2 NAD+ <=> UDP-glucuronate + 2 NADH + 2 H+ (R00286, EC 1.1.1.22). Catalysed by UDPglucose 6-dehydrogenase: E05_15870.
O-Phospho-L-serine <=> L-Serine. O-Phospho-L-serine + H2O <=> L-Serine + Orthophosphate (R00582, EC 3.1.3.3). Catalysed by phosphoserine phosphatase: E05_33910.
(R)-Lactate <=> Pyruvate. (R)-Lactate + NAD+ <=> Pyruvate + NADH + H+ (R00704, EC 1.1.1.28). Catalysed by D-lactate dehydrogenase (quinone): E05_09010; D-lactate dehydrogenase: E05_17100.
Ethanol <=> Acetaldehyde. Ethanol + NADP+ <=> Acetaldehyde + NADPH + H+ (R00746, EC 1.1.1.2). Catalysed by alcohol/geraniol dehydrogenase (NADP+): E05_27690; alcohol dehydrogenase (NADP+): E05_00700, yahK (E05_24820).
Ethanol <=> Acetaldehyde. Ethanol + NAD+ <=> Acetaldehyde + NADH + H+ (R00754, EC 1.1.1.1). Catalysed by S-(hydroxymethyl)glutathione dehydrogenase / alcohol dehydrogenase: adhC; alcohol dehydrogenase, propanol-preferring: E05_48910.
D-Fructose 1-phosphate <=> Glycerone phosphate. D-Fructose 1-phosphate <=> Glycerone phosphate + D-Glyceraldehyde (R02568, EC 4.1.2.13). Catalysed by fructose-bisphosphate aldolase, class II: fbaA, E05_43690; fructose-bisphosphate aldolase, class I: E05_03270.
D-Glucose 1-phosphate <=> alpha-D-Glucose. D-Glucose 1-phosphate + H2O <=> alpha-D-Glucose + Orthophosphate (R00947, EC 3.1.3.10). Catalysed by glucose-1-phosphatase: E05_11310; glucose-1-phosphatase: E05_01260.
alpha-D-Glucose <=> beta-D-Glucose (R01602, EC 5.1.3.3). Catalysed by aldose 1-epimerase: E05_08480.
D-Glucono-1,5-lactone <=> D-Gluconic acid. D-Glucono-1,5-lactone + H2O <=> D-Gluconic acid (R01519, EC 3.1.1.17). Catalysed by gluconolactonase: gnl (E05_05270).
beta-D-Glucose <=> beta-D-Glucose 6-phosphate. ATP + beta-D-Glucose <=> ADP + beta-D-Glucose 6-phosphate (R01600, EC 2.7.1.2). Catalysed by glucokinase: E05_18590.
alpha-D-Glucose <=> alpha-D-Glucose 6-phosphate. ATP + alpha-D-Glucose <=> ADP + alpha-D-Glucose 6-phosphate (R01786, EC 2.7.1.2). Catalysed by glucokinase: E05_18590.
D-Glucose 1-phosphate <=> alpha-D-Glucose 6-phosphate (R00959, EC 5.4.2.2). Catalysed by phosphoglucomutase: E05_07960.
myo-Inositol <=> 2,4,6/3,5-Pentahydroxycyclohexanone. myo-Inositol + NAD+ <=> 2,4,6/3,5-Pentahydroxycyclohexanone + NADH + H+ (R01183, EC 1.1.1.18). Catalysed by myo-inositol 2-dehydrogenase / D-chiro-inositol 1-dehydrogenase: E05_41740, E05_42100.
2,4,6/3,5-Pentahydroxycyclohexanone <=> 3D-3,5/4-Trihydroxycyclohexane-1,2-dione. 2,4,6/3,5-Pentahydroxycyclohexanone <=> 3D-3,5/4-Trihydroxycyclohexane-1,2-dione + H2O (R02782, EC 4.2.1.44). Catalysed by inosose dehydratase: E05_41730.
3D-3,5/4-Trihydroxycyclohexane-1,2-dione <=> 5-Deoxy-D-glucuronate. 3D-3,5/4-Trihydroxycyclohexane-1,2-dione + H2O <=> 5-Deoxy-D-glucuronate (R08603, EC 3.7.1.22). Catalysed by 3D-(3,5/4)-trihydroxycyclohexane-1,2-dione acylhydrolase (decyclizing): E05_41750.
5-Deoxy-D-glucuronate <=> 2-Deoxy-5-keto-D-gluconic acid (R08503, EC 5.3.1.30). Catalysed by 5-deoxy-glucuronate isomerase: E05_22310.
2-Deoxy-5-keto-D-gluconic acid <=> 2-Deoxy-5-keto-D-gluconic acid 6-phosphate. 2-Deoxy-5-keto-D-gluconic acid + ATP <=> 2-Deoxy-5-keto-D-gluconic acid 6-phosphate + ADP (R05661, EC 2.7.1.92). Catalysed by 5-dehydro-2-deoxygluconokinase: E05_41770.
Benzoyl phosphate <=> Benzoate. Benzoyl phosphate + H2O <=> Benzoate + Orthophosphate (R01421, EC 3.6.1.7). Catalysed by acylphosphatase: E05_11270.
D-Glucuronate <=> D-Fructuronate (R01482, EC 5.3.1.12). Catalysed by glucuronate isomerase: E05_14130.
L-Homoserine <=> O-Phospho-L-homoserine. ATP + L-Homoserine <=> ADP + O-Phospho-L-homoserine (R01771, EC 2.7.1.39). Catalysed by homoserine kinase: E05_39670.
O-Phospho-L-homoserine <=> L-Threonine. O-Phospho-L-homoserine + H2O <=> L-Threonine + Orthophosphate (R01466, EC 4.2.3.1). Catalysed by threonine synthase: E05_39660.
L-Threonine <=> Glycine. L-Threonine <=> Glycine + Acetaldehyde (R00751, EC 4.1.2.48). Catalysed by threonine aldolase: E05_10240.
L-Homoserine <=> L-Aspartate 4-semialdehyde. L-Homoserine + NAD+ <=> L-Aspartate 4-semialdehyde + NADH + H+ (R01773, EC 1.1.1.3). Catalysed by bifunctional aspartokinase / homoserine dehydrogenase 1: E05_39680.
L-Homoserine <=> L-Aspartate 4-semialdehyde. L-Homoserine + NADP+ <=> L-Aspartate 4-semialdehyde + NADPH + H+ (R01775, EC 1.1.1.3). Catalysed by bifunctional aspartokinase / homoserine dehydrogenase 1: E05_39680.
L-Homoserine <=> O-Succinyl-L-homoserine. Succinyl-CoA + L-Homoserine <=> CoA + O-Succinyl-L-homoserine (R01777, EC 2.3.1.46). Catalysed by homoserine O-succinyltransferase/O-acetyltransferase: E05_25130.
D-Mannonate <=> D-Fructuronate. D-Mannonate + NAD+ <=> D-Fructuronate + NADH + H+ (R02454, EC 1.1.1.57). Catalysed by fructuronate reductase: E05_03250.
epsilon-Caprolactone <=> 6-Hydroxyhexanoic acid. epsilon-Caprolactone + H2O <=> 6-Hydroxyhexanoic acid (R03751, EC 3.1.1.17). Catalysed by gluconolactonase: gnl.
LL-2,6-Diaminoheptanedioate <=> meso-2,6-Diaminoheptanedioate (R02735, EC 5.1.1.7). Catalysed by diaminopimelate epimerase: dapF (E05_20580).
meso-2,6-Diaminoheptanedioate <=> L-Lysine. meso-2,6-Diaminoheptanedioate <=> L-Lysine + CO2 (R00451, EC 4.1.1.20). Catalysed by diaminopimelate decarboxylase: E05_46870.
Oxamate + Carbamoyl phosphate <=> Oxalureate. Carbamoyl phosphate + Oxamate <=> Orthophosphate + Oxalureate (R02937, EC 2.1.3.5). Catalysed by oxamate carbamoyltransferase: E05_03720.
D-Fructose <=> D-Fructose 1-phosphate. Protein N(pi)-phospho-L-histidine + D-Fructose <=> Protein histidine + D-Fructose 1-phosphate (R03232, EC 2.7.1.202). Catalysed by fructose PTS system EIIA component: E05_43660; fructose PTS system EIIB component: E05_43670; fructose PTS system EIIBC or EIIC component: E05_24040.
2-Carboxy-2,5-dihydro-5-oxofuran-2-acetate <=> 2-Oxo-2,3-dihydrofuran-5-acetate. 2-Carboxy-2,5-dihydro-5-oxofuran-2-acetate <=> 2-Oxo-2,3-dihydrofuran-5-acetate + CO2 (R03470, EC 4.1.1.44). Catalysed by 4-carboxymuconolactone decarboxylase: pcaC (E05_28000).
D-Allose <=> D-Allose 6-phosphate. ATP + D-Allose <=> ADP + D-Allose 6-phosphate (R03576, EC 2.7.1.55). Catalysed by allose kinase: E05_25830.
D-Allulose 6-phosphate <=> D-Fructose 6-phosphate (R09031, EC 5.1.3.-). Catalysed by D-allulose-6-phosphate 3-epimerase: alsE (E05_25820), E05_27610.
Geraniol <=> Geranial. Geraniol + NADP+ <=> Geranial + NADPH + H+ (R03581, EC 1.1.1.183). Catalysed by alcohol/geraniol dehydrogenase (NADP+): E05_27690.
7-Methyl-3-oxo-6-octenoyl-CoA <=> 5-Methylhex-4-enoyl-CoA + Acetyl-CoA. 7-Methyl-3-oxo-6-octenoyl-CoA + CoA <=> 5-Methylhex-4-enoyl-CoA + Acetyl-CoA (R08091, EC 2.3.1.16). Catalysed by acetyl-CoA acyltransferase: E05_20160.
5-Methyl-3-oxo-4-hexenoyl-CoA <=> 3-Methylcrotonyl-CoA. 5-Methyl-3-oxo-4-hexenoyl-CoA + CoA <=> 3-Methylcrotonyl-CoA + Acetyl-CoA (R08095, EC 2.3.1.16). Catalysed by acetyl-CoA acyltransferase: E05_20160.
O-Phospho-L-serine <=> 3-Phosphonooxypyruvate. O-Phospho-L-serine + 2-Oxoglutarate <=> 3-Phosphonooxypyruvate + L-Glutamate (R04173, EC 2.6.1.52). Catalysed by phosphoserine aminotransferase: E05_10540.
2,3,4,5-Tetrahydrodipicolinate <=> (2S,4S)-4-Hydroxy-2,3,4,5-tetrahydrodipicolinate. 2,3,4,5-Tetrahydrodipicolinate + NAD+ + H2O <=> (2S,4S)-4-Hydroxy-2,3,4,5-tetrahydrodipicolinate + NADH + H+ (R04198, EC 1.17.1.8). Catalysed by 4-hydroxy-tetrahydrodipicolinate reductase: E05_44330.
2,3,4,5-Tetrahydrodipicolinate <=> (2S,4S)-4-Hydroxy-2,3,4,5-tetrahydrodipicolinate. 2,3,4,5-Tetrahydrodipicolinate + NADP+ + H2O <=> (2S,4S)-4-Hydroxy-2,3,4,5-tetrahydrodipicolinate + NADPH + H+ (R04199, EC 1.17.1.8). Catalysed by 4-hydroxy-tetrahydrodipicolinate reductase: E05_44330.
Protoanemonin <=> cis-Acetylacrylate. Protoanemonin + H2O <=> cis-Acetylacrylate (R05510, EC 3.1.1.45). Catalysed by carboxymethylenebutenolidase: ysgA (E05_20340), E05_44190.
2,3,4,5-Tetrahydrodipicolinate <=> N-Succinyl-2-L-amino-6-oxoheptanedioate. Succinyl-CoA + 2,3,4,5-Tetrahydrodipicolinate + H2O <=> CoA + N-Succinyl-2-L-amino-6-oxoheptanedioate (R04365, EC 2.3.1.117). Catalysed by 2,3,4,5-tetrahydropyridine-2,6-dicarboxylate N-succinyltransferase: E05_02950.
N-Succinyl-LL-2,6-diaminoheptanedioate <=> N-Succinyl-2-L-amino-6-oxoheptanedioate. N-Succinyl-LL-2,6-diaminoheptanedioate + 2-Oxoglutarate <=> N-Succinyl-2-L-amino-6-oxoheptanedioate + L-Glutamate (R04475, EC 2.6.1.17). Catalysed by acetylornithine/N-succinyldiaminopimelate aminotransferase: E05_41080.
cis-4-Carboxymethylenebut-2-en-4-olide <=> 2-Maleylacetate. cis-4-Carboxymethylenebut-2-en-4-olide + H2O <=> 2-Maleylacetate (R03893, EC 3.1.1.45). Catalysed by carboxymethylenebutenolidase: ysgA, E05_44190.
Chloroacetic acid <=> Glycolate. Chloroacetic acid + H2O <=> Glycolate + Hydrochloric acid (R05287, EC 3.8.1.3). Catalysed by haloacetate dehalogenase: E05_05560.
trans-3-Chloro-2-propene-1-ol <=> trans-3-Chloroallyl aldehyde. trans-3-Chloro-2-propene-1-ol + NAD+ <=> trans-3-Chloroallyl aldehyde + NADH + H+ (R05233, EC 1.1.1.1). Catalysed by S-(hydroxymethyl)glutathione dehydrogenase / alcohol dehydrogenase: adhC; alcohol dehydrogenase, propanol-preferring: E05_48910.
cis-3-Chloro-2-propene-1-ol <=> cis-3-Chloroallyl aldehyde. cis-3-Chloro-2-propene-1-ol + NAD+ <=> cis-3-Chloroallyl aldehyde + NADH + H+ (R05234, EC 1.1.1.1). Catalysed by S-(hydroxymethyl)glutathione dehydrogenase / alcohol dehydrogenase: adhC; alcohol dehydrogenase, propanol-preferring: E05_48910.
Benzoylacetyl-CoA <=> Benzoyl-CoA. Benzoylacetyl-CoA + CoA <=> Benzoyl-CoA + Acetyl-CoA (R05506, EC 2.3.1.16). Catalysed by acetyl-CoA acyltransferase: E05_20160.
cis-2-Chloro-4-carboxymethylenebut-2-en-1,4-olide <=> 2-Chloromaleylacetate. cis-2-Chloro-4-carboxymethylenebut-2-en-1,4-olide + H2O <=> 2-Chloromaleylacetate (R05511, EC 3.1.1.45). Catalysed by carboxymethylenebutenolidase: ysgA, E05_44190.
trans-4-Carboxymethylenebut-2-en-4-olide <=> 2-Maleylacetate. trans-4-Carboxymethylenebut-2-en-4-olide + H2O <=> 2-Maleylacetate (R06838, EC 3.1.1.45). Catalysed by carboxymethylenebutenolidase: ysgA, E05_44190.
Urea-1-carboxylate <=> CO2. Urea-1-carboxylate + H2O <=> 2 CO2 + 2 Ammonia (R00005, EC 3.5.1.54). Catalysed by allophanate hydrolase: E05_21380.
D-Mannonate <=> 2-Dehydro-3-deoxy-D-gluconate. D-Mannonate <=> 2-Dehydro-3-deoxy-D-gluconate + H2O (R05606, EC 4.2.1.8). Catalysed by mannonate dehydratase: E05_35860.
2,5-Dichloro-carboxymethylenebut-2-en-4-olide <=> 2,5-Dichloro-4-oxohex-2-enedioate. 2,5-Dichloro-carboxymethylenebut-2-en-4-olide + H2O <=> 2,5-Dichloro-4-oxohex-2-enedioate (R06835, EC 3.1.1.45). Catalysed by carboxymethylenebutenolidase: ysgA, E05_44190.
1-Hydroxymethylnaphthalene <=> 1-Naphthaldehyde. 1-Hydroxymethylnaphthalene + NAD+ <=> 1-Naphthaldehyde + NADH + H+ (R06917, EC 1.1.1.1). Catalysed by S-(hydroxymethyl)glutathione dehydrogenase / alcohol dehydrogenase: adhC; alcohol dehydrogenase, propanol-preferring: E05_48910.
(2-Naphthyl)methanol <=> 2-Naphthaldehyde. (2-Naphthyl)methanol + NAD+ <=> 2-Naphthaldehyde + NADH + H+ (R06927, EC 1.1.1.1). Catalysed by S-(hydroxymethyl)glutathione dehydrogenase / alcohol dehydrogenase: adhC; alcohol dehydrogenase, propanol-preferring: E05_48910.
Trinitrotoluene <=> 4-Hydroxylamino-2,6-dinitrotoluene. Trinitrotoluene + 2 NADPH + 2 H+ <=> 4-Hydroxylamino-2,6-dinitrotoluene + 2 NADP+ + H2O (R08014, EC 1.-.-.-). Catalysed by nitroreductase: mdaA (E05_10020); nitroreductase / dihydropteridine reductase: E05_04860; N-ethylmaleimide reductase: E05_12740.
Trinitrotoluene <=> 4-Hydroxylamino-2,6-dinitrotoluene. Trinitrotoluene + 2 NADH + 2 H+ <=> 4-Hydroxylamino-2,6-dinitrotoluene + 2 NAD+ + H2O (R08017, EC 1.-.-.-). Catalysed by nitroreductase: mdaA; nitroreductase / dihydropteridine reductase: E05_04860; N-ethylmaleimide reductase: E05_12740.
Trinitrotoluene <=> 2-Hydroxylamino-4,6-dinitrotoluene. Trinitrotoluene + 2 NADH + 2 H+ <=> 2-Hydroxylamino-4,6-dinitrotoluene + 2 NAD+ + H2O (R08042, EC 1.-.-.-). Catalysed by nitroreductase: mdaA; nitroreductase / dihydropteridine reductase: E05_04860; N-ethylmaleimide reductase: E05_12740.
Nerol <=> cis-Citral. Nerol + NADP+ <=> cis-Citral + NADPH + H+ (R08083, EC 1.1.1.183). Catalysed by alcohol/geraniol dehydrogenase (NADP+): E05_27690.
5-Fluoromuconolactone <=> 2-Maleylacetate. 5-Fluoromuconolactone + H2O <=> 2-Maleylacetate + Hydrofluoric acid (R08120, EC 3.1.1.45). Catalysed by carboxymethylenebutenolidase: ysgA, E05_44190.
4-Fluoromuconolactone <=> 2-Maleylacetate. 4-Fluoromuconolactone + H2O <=> 2-Maleylacetate + Hydrofluoric acid (R08121, EC 3.1.1.45). Catalysed by carboxymethylenebutenolidase: ysgA, E05_44190.
2,3,5-Trichlorodienelactone <=> 2,3,5-Trichloromaleylacetate. 2,3,5-Trichlorodienelactone + H2O <=> 2,3,5-Trichloromaleylacetate (R09136, EC 3.1.1.45). Catalysed by carboxymethylenebutenolidase: ysgA, E05_44190.
3-Chloro-2-methyldienelactone <=> 3-Chloro-2-methylmaleylacetate. 3-Chloro-2-methyldienelactone + H2O <=> 3-Chloro-2-methylmaleylacetate (R09220, EC 3.1.1.45). Catalysed by carboxymethylenebutenolidase: ysgA, E05_44190.
2-Chloro-5-methyl-cis-dienelactone <=> 2-Chloro-5-methylmaleylacetate. 2-Chloro-5-methyl-cis-dienelactone + H2O <=> 2-Chloro-5-methylmaleylacetate (R09222, EC 3.1.1.45). Catalysed by carboxymethylenebutenolidase: ysgA, E05_44190.
Gallate <=> 1,2,3-Trihydroxybenzene. Gallate <=> 1,2,3-Trihydroxybenzene + CO2 (R03247, EC 4.1.1.59). Catalysed by gallate decarboxylase subunit C: E05_13380.
1D-chiro-Inositol <=> 1-Keto-D-chiro-inositol. 1D-chiro-Inositol + NAD+ <=> 1-Keto-D-chiro-inositol + NADH + H+ (R09951, EC 1.1.1.369). Catalysed by myo-inositol 2-dehydrogenase / D-chiro-inositol 1-dehydrogenase: E05_41740, E05_42100.
Methanesulfonic acid <=> Sulfite. Methanesulfonic acid + Reduced FMN + Oxygen <=> FMN + Sulfite + H2O + Formaldehyde (R10206, EC 1.14.14.34, 1.14.14.5). Catalysed by FMN reductase: E05_10930.
Oxamate <=> Ammonia + Oxalate. Oxamate + H2O <=> Oxalate + Ammonia (R11617, EC 3.5.1.126). Catalysed by oxamate amidohydrolase: E05_03740.
3,24-Dioxocholest-4-en-26-oyl-CoA <=> 3-Oxochol-4-en-24-oyl-CoA. 3,24-Dioxocholest-4-en-26-oyl-CoA + CoA <=> 3-Oxochol-4-en-24-oyl-CoA + Propanoyl-CoA (R13467, EC 2.3.1.16). Catalysed by acetyl-CoA acyltransferase: E05_20160.
3,22-Dioxochol-4-en-24-oyl-CoA <=> 3-Oxopregnene-20-carboxyl-CoA. 3,22-Dioxochol-4-en-24-oyl-CoA + CoA <=> 3-Oxopregnene-20-carboxyl-CoA + Acetyl-CoA (R13471, EC 2.3.1.16). Catalysed by acetyl-CoA acyltransferase: E05_20160.
3-[(3aS,4S,5R,7aS)-5-Hydroxy-7a-methyl-1-oxooctahydro-1H-inden-4-yl]-3-oxopropanoyl-CoA <=> (3aS,4S,5R,7aS)-5-Hydroxy-7a-methyl-1-oxooctahydro-1H-indene-4-carboxyl-CoA + Acetyl-CoA. 3-[(3aS,4S,5R,7aS)-5-Hydroxy-7a-methyl-1-oxooctahydro-1H-inden-4-yl]-3-oxopropanoyl-CoA + CoA <=> (3aS,4S,5R,7aS)-5-Hydroxy-7a-methyl-1-oxooctahydro-1H-indene-4-carboxyl-CoA + Acetyl-CoA (R13479, EC 2.3.1.16). Catalysed by acetyl-CoA acyltransferase: E05_20160.
9-Carboxy-6-methyl-3,7-dioxononanoyl-CoA <=> 7-Carboxy-4-methyl-5-oxoheptanoyl-CoA. 9-Carboxy-6-methyl-3,7-dioxononanoyl-CoA + CoA <=> 7-Carboxy-4-methyl-5-oxoheptanoyl-CoA + Acetyl-CoA (R13483, EC 2.3.1.16). Catalysed by acetyl-CoA acyltransferase: E05_20160.
Guanidine <=> Carboxyguanidine. ATP + Guanidine + HCO3- <=> ADP + Orthophosphate + Carboxyguanidine (R13626, EC 6.3.4.26). Catalysed by urea/guanidine carboxylase: E05_21390.
Carboxyguanidine <=> Urea-1-carboxylate. Carboxyguanidine + H2O <=> Urea-1-carboxylate + Ammonia (R13628, EC 3.5.1.140). Catalysed by carboxyguanidine deiminase: E05_31960; carboxyguanidine deiminase: E05_31970.

Other genes on the map
E05_04150: dimethylsulfone monooxygenase [K17228; EC 1.14.14.35]

This pathway is Microbial metabolism in diverse environments - Plautia stali symbiont.
KEGG pathway psts01120

Modules complete in this genome
Pentose phosphate pathway (Pentose phosphate cycle) (M00004)
Pentose phosphate pathway, oxidative phase, glucose-6P => ribulose-5P (M00006)
Pentose phosphate pathway, non-oxidative phase, fructose-6P => ribose-5P (M00007)
Assimilatory sulfate reduction, sulfate => H2S (M00176)
Galacturonate degradation, bacteria, galacturonate => pyruvate + glyceraldehyde-3P (M00631)
Phosphate acetyltransferase-acetate kinase pathway, acetyl-CoA => acetate (M00579)
CAM (Crassulacean acid metabolism), dark (M00168)
